Cardiolipin Biosynthesis CL(13:0/i-15:0/i-22:0/a-25:0) (SMP0272404)

Organism: Mus musculus
Category: Metabolite Pathway / Metabolic

Reactions among these elements:
1. Dihydroxyacetone phosphate + NADH => Glycerol 3-phosphate + NAD; catalyst: Glycerol-3-phosphate dehydrogenase [NAD(+)], cytoplasmic (Gpd1)

Proteins:
Glycerol-3-phosphate dehydrogenase [NAD(+)], cytoplasmic (Gpd1, P13707); Glycerol-3-phosphate dehydrogenase [NAD(+)], cytoplasmic (Gpd1, Q5DTS5); 1-Acyl-sn-glycerol-3-phosphate acyltransferase epsilon (Agpat5, Q9D1E8); 1-acyl-sn-glycerol-3-phosphate acyltransferase epsilon (Agpat5, Q8CGN6); Phosphatidate cytidylyltransferase 2 (Cds2, Q99L43); Phosphatidate cytidylyltransferase 2 (Cds2, Q6NSU1); CDP-diacylglycerol--glycerol-3-phosphate 3-phosphatidyltransferase, mitochondrial (Pgs1, Q8BHF7); CDP-diacylglycerol--glycerol-3-phosphate 3-phosphatidyltransferase, mitochondrial (Pgs1, Q8R4R7); Phosphatidylglycerophosphatase and protein-tyrosine phosphatase 1 (Ptpmt1, Q66GT5); Phosphatidylglycerophosphatase and protein-tyrosine phosphatase 1 (Ptpmt1, Q9D622); Glycerol-3-phosphate acyltransferase; Cardiolipin synthase

Genes in the diagram:
Gpam, Crls1

Metabolites:
CDP-DG(i-22:0/a-25:0); Coenzyme A; Cytidine monophosphate; Cytidine triphosphate; Dihydroxyacetone phosphate; Glycerol 3-phosphate; Hydrogen Ion; Isopentadecanoyl-CoA; NAD; NADH; PG(16:0/16:0); Phosphate; Pyrophosphate; Tridecanoyl-CoA; Water

Summary:
Cardiolipin (CL) is an important component of the inner mitochondrial membrane where it constitutes about 20% of the total lipid composition. It is essential for the optimal function of numerous enzymes that are involved in mitochondrial energy metabolism (Wikipedia). Cardiolipin biosynthesis occurs mainly in the mitochondria, but there also exists an alternative synthesis route for CDP-diacylglycerol that takes place in the endoplasmic reticulum. This second route may supplement this pathway. All membrane-localized enzymes are coloured dark green in the image. First, dihydroxyacetone phosphate (or glycerone phosphate) from glycolysis is used by the cytosolic enzyme glycerol-3-phosphate dehydrogenase [NAD(+)] to synthesize sn-glycerol 3-phosphate. Second, the mitochondrial outer membrane enzyme glycerol-3-phosphate acyltransferase esterifies an acyl-group to the sn-1 position of sn-glycerol 3-phosphate to form 1-acyl-sn-glycerol 3-phosphate (lysophosphatidic acid or LPA). Third, the enzyme 1-acyl-sn-glycerol-3-phosphate acyltransferase converts LPA into phosphatidic acid (PA or 1,2-diacyl-sn-glycerol 3-phosphate) by esterifying an acyl-group to the sn-2 position of the glycerol backbone. PA is then transferred to the inner mitochondrial membrane to continue cardiolipin synthesis. Fourth, magnesium-dependent phosphatidate cytidylyltransferase catalyzes the conversion of PA into CDP-diacylglycerol. Fifth, CDP-diacylglycerol--glycerol-3-phosphate 3-phosphatidyltransferase synthesizes phosphatidylglycerophosphate (PGP). Sixth, phosphatidylglycerophosphatase and protein-tyrosine phosphatase dephosphorylates PGP to form phosphatidylglycerol (PG). Last, cardiolipin synthase catalyzes the synthesis of cardiolipin by transferring a phosphatidyl group from a second CDP-diacylglycerol to PG. It requires a divalent metal cation cofactor.

References:
PMID 3027100, PMID 3755721, PMID 3015943, PMID 1721057, PMID 16682971, PMID 16141072